One subsystem of KBase model GCF_000014205.1, a genome-scale metabolic model of Streptococcus sanguinis SK36: 8 reactions and 11 genes.
The model file names no subsystems; reactions are grouped by the subsystem or pathway that their identifiers have in BiGG, VMH, KEGG or MetaCyc, so a group may be only a fragment of its pathway.

reaction | equation | compartment | EC | gene rule | PMID
phosphate:oxaloacetate carboxy-lyase (adding phosphate;phosphoenolpyruvate-forming) | Phosphate + Oxaloacetate + H+ ⇌ H2O + CO2 + Phosphoenolpyruvate | cytosol | 4.1.1.31 | SSA_1521 | -
ATP:pyruvate,phosphate phosphotransferase | ATP + Phosphate + Pyruvate ⇌ PPi + AMP + Phosphoenolpyruvate + 2 H+ | cytosol | 2.7.9.1 | SSA_1053 | -
(S)-Lactate:ferricytochrome-c 2-oxidoreductase | 2 Cytochrome c3+ + L-Lactate ⇌ Pyruvate + 2 H+ + 2 Cytochrome c2+ | cytosol | 1.1.2.3 | SSA_1221 | -
Pyruvate:oxygen 2-oxidoreductase (phosphorylating) | O2 + Phosphate + Pyruvate + H+ → CO2 + H2O2 + Acetylphosphate | cytosol | 1.2.3.3 | SSA_0391 | -
Acetyl-CoA:formate C-acetyltransferase | Acetyl-CoA + Formate ⇌ CoA + Pyruvate | cytosol | 2.3.1.54 | (SSA_0342 and SSA_0285) or (SSA_1749 and SSA_0277) | -
(S)-malate:NAD+ oxidoreductase (decarboxylating) | NAD + L-Malate → NADH + CO2 + Pyruvate | cytosol | 1.1.1.38, 1.1.1.39 | SSA_0297 | -
(R)-S-Lactoylglutathione hydrolase | H2O + (R)-S-Lactoylglutathione → GSH + H+ + D-Lactate | cytosol | 3.1.2.6 | SSA_0872 | -
(R)-S-Lactoylglutathione methylglyoxal-lyase (isomerizing) | (R)-S-Lactoylglutathione ⇌ GSH + 2-Oxopropanal | cytosol | 4.4.1.5 | SSA_0962 | -

Genes: SSA_0391, SSA_1521, SSA_1221, SSA_1053, SSA_0297, SSA_0872, SSA_0342, SSA_0285, SSA_1749, SSA_0277, SSA_0962

Subsystem: Pyruvate metabolism